Cardiolipin Biosynthesis CL(8:0/11:0/a-13:0/i-14:0) (SMP0227737)

Organism: Homo sapiens
Category: Metabolite Pathway / Metabolic

Summary
Cardiolipin (CL) is an important component of the inner mitochondrial membrane where it constitutes about 20% of the total lipid composition. It is essential for the optimal function of numerous enzymes that are involved in mitochondrial energy metabolism (Wikipedia). Cardiolipin biosynthesis occurs mainly in the mitochondria, but there also exists an alternative synthesis route for CDP-diacylglycerol that takes place in the endoplasmic reticulum. This second route may supplement this pathway. All membrane-localized enzymes are coloured dark green in the image. First, dihydroxyacetone phosphate (or glycerone phosphate) from glycolysis is used by the cytosolic enzyme glycerol-3-phosphate dehydrogenase [NAD(+)] to synthesize sn-glycerol 3-phosphate. Second, the mitochondrial outer membrane enzyme glycerol-3-phosphate acyltransferase esterifies an acyl-group to the sn-1 position of sn-glycerol 3-phosphate to form 1-acyl-sn-glycerol 3-phosphate (lysophosphatidic acid or LPA). Third, the enzyme 1-acyl-sn-glycerol-3-phosphate acyltransferase converts LPA into phosphatidic acid (PA or 1,2-diacyl-sn-glycerol 3-phosphate) by esterifying an acyl-group to the sn-2 position of the glycerol backbone. PA is then transferred to the inner mitochondrial membrane to continue cardiolipin synthesis. Fourth, magnesium-dependent phosphatidate cytidylyltransferase catalyzes the conversion of PA into CDP-diacylglycerol. Fifth, CDP-diacylglycerol--glycerol-3-phosphate 3-phosphatidyltransferase synthesizes phosphatidylglycerophosphate (PGP). Sixth, phosphatidylglycerophosphatase and protein-tyrosine phosphatase dephosphorylates PGP to form phosphatidylglycerol (PG). Last, cardiolipin synthase catalyzes the synthesis of cardiolipin by transferring a phosphatidyl group from a second CDP-diacylglycerol to PG. It requires a divalent metal cation cofactor.

Reactions among these elements
1. Dihydroxyacetone phosphate + NADH => Glycerol 3-phosphate + NAD; catalysed by Glycerol-3-phosphate dehydrogenase [NAD(+)], cytoplasmic (GPD1)
2. Octanoyl-CoA + Glycerol 3-phosphate => Coenzyme A + LysoPA(8:0/0:0); catalysed by Glycerol-3-phosphate acyltransferase (GPAM)

Proteins
Glycerol-3-phosphate dehydrogenase [NAD(+)], cytoplasmic (GPD1, P21695); 1-Acyl-sn-glycerol-3-phosphate acyltransferase epsilon (AGPAT5, Q9NUQ2); Phosphatidate cytidylyltransferase 2 (CDS2, O95674); CDP-diacylglycerol--glycerol-3-phosphate 3-phosphatidyltransferase, mitochondrial (PGS1, Q32NB8); Phosphatidylglycerophosphatase and protein-tyrosine phosphatase 1 (PTPMT1, Q8WUK0); Cardiolipin synthase (CRLS1, Q9UJA2); Glycerol-3-phosphate acyltransferase

Genes in the diagram
GPAM

Metabolites
CDP-DG(a-13:0/i-14:0); Coenzyme A; Cytidine monophosphate; Cytidine triphosphate; Dihydroxyacetone phosphate; Glycerol 3-phosphate; Hydrogen Ion; LysoPA(8:0/0:0); NAD; NADH; Octanoyl-CoA; PG(16:0/16:0); Phosphate; Pyrophosphate; Undecanoyl-CoA; Water

References
PMID 16678169, PMID 21173190, PMID 22409430, PMID 16460752, PMID 24549054, PMID 7772607, PMID 14702039, PMID 17974005